One subsystem of Path2Models BMID000000140826, a genome-scale metabolic model of Halothiobacillus neapolitanus (strain ATCC 23641 / c2): 92 reactions and 110 genes.
The model assigns no subsystems; reactions are grouped by the KEGG pathway of their KEGG reaction, so a group may be only a fragment of its pathway. Arrows are two-way because the pipeline did not curate directions.

1. ATP:pyruvate 2-O-phosphotransferase, EC 2.7.1.40
   pyruvate + ATP ⇌ H(+) + ADP + phosphoenolpyruvate  (intracellular)
   Genes: Hneap_0406 or Hneap_2190 or Hneap_1363 or MetaCyc_GIVV_415_MONOMER

2. GTP:pyruvate 2-O-phosphotransferase, EC 2.7.1.40
   H(+) + pyruvate + GTP ⇌ H(+) + GDP(2-) + phosphoenolpyruvate  (intracellular)
   Genes: Hneap_0406 or Hneap_2190

3. 2'-Deoxyguanosine 5'-diphosphate:oxidized-thioredoxin 2'-oxidoreductase, EC 1.17.4.1
   thioredoxin + GDP(2-) ⇌ thioredoxin disulfide + H2O + dGDP  (intracellular)
   Genes: Hneap_1009 or Hneap_1010

4. ATP:dGMP phosphotransferase, EC 2.7.4.12, 2.7.4.8
   dGDP + ADP ⇌ ATP + dGMP(2-)  (intracellular)
   Genes: Hneap_0035

5. 2'-Deoxyguanosine 5'-monophosphate phosphohydrolase, EC 3.1.3.2, 3.1.3.31, 3.1.3.5, 3.1.3.6, 3.6.1.11
   H2O + dGMP(2-) ⇌ 2'-deoxyguanosine + phosphate  (intracellular)
   Genes: Hneap_0049 or Hneap_0546

6. dGTP triphosphohydrolase, EC 3.1.5.1
   H2O + dGTP(3-) ⇌ H(+) + triphosphate(4-) + 2'-deoxyguanosine  (intracellular)
   Genes: Hneap_0050 or MetaCyc_GIVV_50_MONOMER

7. ATP:deoxyguanosine 5'-phosphotransferase, EC 2.7.1.113, 2.7.1.74
   H(+) + dGMP(2-) + ADP ⇌ ATP + 2'-deoxyguanosine  (intracellular)
   Genes: Hneap_0049 or Hneap_0546

8. Deoxyguanosine:orthophosphate ribosyltransferase, EC 2.4.2.1, 2.4.2.4
   guanine + 2-deoxy-alpha-D-ribose 1-phosphate(2-) ⇌ 2'-deoxyguanosine + phosphate  (intracellular)

9. 2'-Deoxyguanosine 5'-triphosphate diphosphohydrolase, EC 3.5.4.25, 3.6.1.-, 3.6.1.19, 3.6.1.23, 3.6.1.55, 3.6.1.56
   H2O + dGTP(3-) ⇌ H(+) + diphosphate(3-) + dGMP(2-)  (intracellular)
   Genes: Hneap_2321

10. 5-phosphoribosylamine:diphosphate phospho-alpha-D-ribosyltransferase (glutamate-amidating), EC 2.4.2.14
   H2O + L-glutamine zwitterion + 5-phosphoribosyl diphosphate ⇌ diphosphate(3-) + 5-phosphonato-D-ribosylaminium(1-) + L-glutamate  (intracellular)
   Genes: Hneap_1153 or MetaCyc_GIVV_1193_MONOMER

11. Xanthosine-5'-phosphate:L-glutamine amido-ligase (AMP-forming), EC 6.3.4.1, 6.3.5.2
   H2O + 5'-xanthylate(2-) + ATP + L-glutamine zwitterion ⇌ 2 H(+) + diphosphate(3-) + GMP(3-) + AMP + L-glutamate  (intracellular)
   Genes: Hneap_0610 or MetaCyc_GIVV_541_MONOMER or MetaCyc_GIVV_633_MONOMER

12. 5'-Phosphoribosylformylglycinamide:L-glutamine amido-ligase (ADP-forming), EC 6.3.5.3
   H2O + ATP + L-glutamine zwitterion + N(2)-formyl-N(1)-(5-phospho-D-ribosyl)glycinamide(2-) ⇌ H(+) + 2-(Formamido)-N1-(5-prime-phosphoribosyl)acetamidine + ADP + L-glutamate + phosphate  (intracellular)
   Genes: Hneap_1539 or MetaCyc_GIVV_1585_MONOMER

13. 2-(Formamido)-N1-(5-phosphoribosyl)acetamidine cyclo-ligase (ADP-forming), EC 6.3.3.1
   H(+) + ATP + 2-(Formamido)-N1-(5-prime-phosphoribosyl)acetamidine ⇌ H(+) + 5-amino-1-(5-phosphonato-D-ribosyl)imidazol-3-ium + ADP + phosphate  (intracellular)
   Genes: Hneap_1283 or MetaCyc_GIVV_1325_MONOMER

14. 5-amino-1-(5-phospho-D-ribosyl)imidazole:carbon-dioxide ligase (ADP-forming), EC 6.3.4.18
   2 H(+) + 5-carboxylatoamino-1-(5-O-phosphonato-D-ribosyl)imidazole(3-) + ADP + phosphate ⇌ ATP + 5-amino-1-(5-phosphonato-D-ribosyl)imidazol-3-ium + bicarbonate  (intracellular)
   Genes: Hneap_0259 or MetaCyc_GIVV_261_MONOMER

15. 1-(5-phospho-D-ribosyl)-5-amino-4-imidazolecarboxylate carboxy-lyase, EC 4.1.1.21
   2 H(+) + 5-amino-1-(5-phosphonato-D-ribosyl)imidazole-4-carboxylate ⇌ CO(2) + 5-amino-1-(5-phosphonato-D-ribosyl)imidazol-3-ium  (intracellular)
   Genes: MetaCyc_GIVV_261_MONOMER or MetaCyc_GIVV_262_MONOMER or MetaCyc_GIVV_1975_MONOMER

16. allantoate amidinohydrolase (decarboxylating), EC 3.5.3.9
   2 H(+) + H2O + allantoate ⇌ CO(2) + NH4(+) + (S)-2-ureidoglycine  (intracellular)
   Genes: Hneap_0866

17. ATP:carbamate phosphotransferase, EC 2.7.2.2
   2 H(+) + carbamoyl phosphate(2-) + ADP ⇌ CO(2) + NH4(+) + ATP  (intracellular)

18. 2-oxo-4-hydroxy-4-carboxy-5-ureidoimidazoline decarboxylase, EC 4.1.1.-, 4.1.1.n1
   H(+) + 5-hydroxy-2-oxo-4-ureido-2,5-dihydro-1H-imidazole-5-carboxylate ⇌ CO(2) + Allantoin  (intracellular)
   Genes: MetaCyc_GIVV_866_MONOMER

19. Deoxyadenosine aminohydrolase, EC 3.5.4.17, 3.5.4.4
   H(+) + H2O + 2'-deoxyadenosine ⇌ NH4(+) + 2'-deoxyinosine  (intracellular)
   Genes: Hneap_0868 or MetaCyc_GIVV_897_MONOMER

20. Deoxyinosine:orthophosphate ribosyltransferase, EC 2.4.2.1, 2.4.2.4
   hypoxanthine + 2-deoxy-alpha-D-ribose 1-phosphate(2-) ⇌ phosphate + 2'-deoxyinosine  (intracellular)

21. Adenosine aminohydrolase, EC 3.5.4.4
   H(+) + H2O + adenosine ⇌ NH4(+) + inosine  (intracellular)
   Genes: Hneap_0868 or MetaCyc_GIVV_897_MONOMER

22. Inosine 5'-monophosphate phosphohydrolase, EC 3.1.3.1, 3.1.3.31, 3.1.3.5
   inosine + phosphate ⇌ IMP(2-) + H2O  (intracellular)
   Genes: Hneap_0049 or Hneap_0546 or MetaCyc_GIVV_49_MONOMER

23. IMP:L-aspartate ligase (GDP-forming), EC 6.3.4.4
   H(+) + IMP(2-) + L-aspartate(1-) + GTP ⇌ 2 H(+) + GDP(2-) + N(6)-(1,2-dicarboxylatoethyl)-AMP(4-) + phosphate  (intracellular)
   Genes: Hneap_2007 or MetaCyc_GIVV_2054_MONOMER

24. N6-(1,2-dicarboxyethyl)AMP AMP-lyase (fumarate-forming), EC 4.3.2.2
   AMP + fumarate(2-) ⇌ N(6)-(1,2-dicarboxylatoethyl)-AMP(4-)  (intracellular)
   Genes: Hneap_1032 or MetaCyc_GIVV_1067_MONOMER

25. ATP:GMP phosphotransferase, EC 2.7.4.8
   H(+) + GMP(3-) + ATP ⇌ GDP(2-) + ADP  (intracellular)
   Genes: Hneap_0035 or MetaCyc_GIVV_35_MONOMER

26. polyribonucleotide:phosphate guanylyltransferase, EC 2.7.7.8
   A 3'-phosphopolynucleotide + phosphate ⇌ GDP(2-) + A 3'-phosphopolynucleotide  (intracellular)
   Genes: Hneap_1463

27. polyribonucleotide:phosphate adenylyltransferase, EC 2.7.7.8
   A 3'-phosphopolynucleotide + phosphate ⇌ A 3'-phosphopolynucleotide + ADP  (intracellular)
   Genes: Hneap_1463

28. ATP:polynucleotide adenylyltransferase, EC 2.7.7.19, 2.7.7.48, 2.7.7.6
   ATP + A 3'-phosphopolynucleotide ⇌ diphosphate(3-) + A 3'-phosphopolynucleotide  (intracellular)
   Genes: Hneap_0034 or Hneap_0316 or Hneap_0317 or Hneap_0347

29. GTP:RNA guanylyltransferase (DNA-directed), EC 2.7.7.48, 2.7.7.6
   A 3'-phosphopolynucleotide + GTP ⇌ diphosphate(3-) + A 3'-phosphopolynucleotide  (intracellular)
   Genes: Hneap_0034 or Hneap_0316 or Hneap_0317 or Hneap_0347

30. ATP diphosphate-lyase (cyclizing; 3',5'-cyclic-AMP-forming), EC 4.6.1.1
   ATP ⇌ diphosphate(3-) + 3',5'-cyclic AMP(1-)  (intracellular)
   Genes: Hneap_1805 or MetaCyc_GIVV_1851_MONOMER

31. Deoxyadenosine 5'-triphosphate:DNA deoxynucleotidyltransferase (DNA-directed), EC 2.7.7.7
   diphosphate(3-) + DNA ⇌ dATP + DNA  (intracellular)
   Genes: Hneap_0002 or Hneap_0583 or Hneap_0769 or Hneap_1378 or Hneap_1410 or Hneap_1688 or Hneap_1742 or Hneap_1827 or Hneap_1917

32. ATP:dADP phosphotransferase, EC 2.7.4.6
   ATP + dADP ⇌ dATP + ADP  (intracellular)
   Genes: Hneap_2190 or Hneap_0406 or MetaCyc_GIVV_2242_MONOMER

33. dATP:pyruvate 2-O-phosphotransferase, EC 2.7.1.40
   pyruvate + dATP ⇌ H(+) + dADP + phosphoenolpyruvate  (intracellular)
   Genes: Hneap_0406 or Hneap_2190

34. 2'-Deoxyadenosine 5'-diphosphate:oxidized-thioredoxin 2'-oxidoreductase, EC 1.17.4.1
   thioredoxin + ADP ⇌ thioredoxin disulfide + H2O + dADP  (intracellular)
   Genes: Hneap_1009 or Hneap_1010 or MetaCyc_GIVV_1044_MONOMER or MetaCyc_GIVV_1045_MONOMER

35. ATP:dAMP phosphotransferase, EC 2.7.4.11, 2.7.4.3
   dADP + ADP ⇌ ATP + dAMP  (intracellular)
   Genes: Hneap_1273

36. 2'-Deoxyadenosine 5'-monophosphate phosphohydrolase, EC 3.1.3.5
   H2O + dAMP ⇌ 2'-deoxyadenosine + phosphate  (intracellular)
   Genes: Hneap_0049 or Hneap_0546

37. ATP:deoxyadenosine 5'-phosphotransferase, EC 2.7.1.74, 2.7.1.76
   H(+) + dAMP + ADP ⇌ ATP + 2'-deoxyadenosine  (intracellular)
   Genes: Hneap_0049 or Hneap_0546

38. Deoxyadenosine:orthophosphate ribosyltransferase, EC 2.4.2.1, 2.4.2.4
   adenine + 2-deoxy-alpha-D-ribose 1-phosphate(2-) ⇌ 2'-deoxyadenosine + phosphate  (intracellular)

39. dGTP:pyruvate 2-O-phosphotransferase, EC 2.7.1.40
   pyruvate + dGTP(3-) ⇌ H(+) + dGDP + phosphoenolpyruvate  (intracellular)
   Genes: Hneap_0406 or Hneap_2190

40. ATP:dGDP phosphotransferase, EC 2.7.4.6
   H(+) + ATP + dGDP ⇌ dGTP(3-) + ADP  (intracellular)
   Genes: Hneap_2190 or Hneap_0406 or MetaCyc_GIVV_2242_MONOMER

41. Deoxyguanosine 5'-triphosphate:DNA deoxynucleotidyltransferase (DNA-directed), EC 2.7.7.7
   diphosphate(3-) + DNA ⇌ dGTP(3-) + DNA  (intracellular)
   Genes: Hneap_0002 or Hneap_0583 or Hneap_0769 or Hneap_1378 or Hneap_1410 or Hneap_1688 or Hneap_1742 or Hneap_1827 or Hneap_1917

42. AMP:diphosphate phospho-D-ribosyltransferase, EC 2.4.2.7, 2.4.2.8
   adenine + 5-phosphoribosyl diphosphate ⇌ diphosphate(3-) + AMP  (intracellular)
   Genes: Hneap_0544 or MetaCyc_GIVV_565_MONOMER

43. Xanthosine-5'-phosphate:ammonia ligase (AMP-forming), EC 6.3.4.1, 6.3.5.2
   2 H(+) + diphosphate(3-) + GMP(3-) + AMP ⇌ NH4(+) + 5'-xanthylate(2-) + ATP  (intracellular)
   Genes: Hneap_0610 or MetaCyc_GIVV_633_MONOMER

44. Guanine aminohydrolase, EC 3.5.4.3
   H(+) + H2O + guanine ⇌ NH4(+) + 9H-xanthine  (intracellular)
   Genes: MetaCyc_GIVV_886_MONOMER

45. XMP:pyrophosphate phosphoribosyltransferase, EC 2.4.2.22, 2.4.2.8
   9H-xanthine + 5-phosphoribosyl diphosphate ⇌ diphosphate(3-) + 5'-xanthylate(2-)  (intracellular)
   Genes: Hneap_1397

46. IMP:diphosphate phospho-D-ribosyltransferase, EC 2.4.2.8
   hypoxanthine + 5-phosphoribosyl diphosphate ⇌ diphosphate(3-) + IMP(2-)  (intracellular)
   Genes: Hneap_1397

47. IMP:NAD+ oxidoreductase, EC 1.1.1.205
   H(+) + NADH(2-) + 5'-xanthylate(2-) ⇌ IMP(2-) + H2O + NAD(+)  (intracellular)
   Genes: Hneap_0609 or MetaCyc_GIVV_632_MONOMER

48. Inosine 5'-triphosphate pyrophosphohydrolase, EC 3.6.1.-, 3.6.1.19, 3.6.1.8
   H2O + ITP(3-) ⇌ H(+) + diphosphate(3-) + IMP(2-)  (intracellular)
   Genes: Hneap_2321

49. IMP 1,2-hydrolase (decyclizing), EC 2.1.2.3, 3.5.4.10
   IMP(2-) + H2O ⇌ 5-formamido-1-(5-phospho-D-ribosyl)imidazole-4-carboxamide(2-)  (intracellular)
   Genes: Hneap_0052 or MetaCyc_GIVV_52_MONOMER

50. 10-Formyltetrahydrofolate:5'-phosphoribosyl-5-amino-4-imidazolecarboxamide formyltransferase, EC 2.1.2.3
   10-formyltetrahydrofolate(2-) + 5-amino-1-(5-phospho-D-ribosyl)imidazole-4-carboxamide(2-) ⇌ 5-formamido-1-(5-phospho-D-ribosyl)imidazole-4-carboxamide(2-) + (6S)-5,6,7,8-tetrahydrofolate  (intracellular)
   Genes: Hneap_0052 or Hneap_1284 or Hneap_1929 or MetaCyc_GIVV_52_MONOMER

51. 5-formaminoimidazole-4-carboxamide-1-beta-D-ribofuranosyl 5'-monophosphate synthetase, EC 6.3.4.-
   ATP + 5-amino-1-(5-phospho-D-ribosyl)imidazole-4-carboxamide(2-) + formate ⇌ 5-formamido-1-(5-phospho-D-ribosyl)imidazole-4-carboxamide(2-) + ADP + phosphate  (intracellular)
   Genes: Hneap_0052

52. 10-Formyltetrahydrofolate:5'-phosphoribosylglycinamide formyltransferase, EC 2.1.2.2
   H(+) + N(2)-formyl-N(1)-(5-phospho-D-ribosyl)glycinamide(2-) + (6S)-5,6,7,8-tetrahydrofolate ⇌ 10-formyltetrahydrofolate(2-) + N(1)-(5-phospho-D-ribosyl)glycinamide(1-)  (intracellular)
   Genes: Hneap_1284 or Hneap_1929 or Hneap_0052 or MetaCyc_GIVV_1326_MONOMER

53. 5-Phospho-D-ribosylamine:glycine ligase (ADP-forming), EC 6.3.4.13
   H(+) + N(1)-(5-phospho-D-ribosyl)glycinamide(1-) + ADP + phosphate ⇌ glycine + ATP + 5-phosphonato-D-ribosylaminium(1-)  (intracellular)
   Genes: Hneap_2342 or MetaCyc_GIVV_2394_MONOMER

54. 5'-Inosinate phosphoribohydrolase, EC 3.2.2.12
   hypoxanthine + D-ribose 5-phosphate ⇌ IMP(2-) + H2O  (intracellular)
   Genes: Hneap_1397

55. GMP:diphosphate 5-phospho-alpha-D-ribosyltransferase, EC 2.4.2.22, 2.4.2.7, 2.4.2.8
   guanine + 5-phosphoribosyl diphosphate ⇌ diphosphate(3-) + GMP(3-)  (intracellular)
   Genes: Hneap_1397 or Hneap_0544

56. Guanosine 5'-monophosphate phosphohydrolase, EC 3.1.3.1, 3.1.3.2, 3.1.3.25, 3.1.3.31, 3.1.3.5, 3.1.3.6, 3.6.1.11
   guanosine + phosphate ⇌ GMP(3-) + H2O  (intracellular)
   Genes: Hneap_0049 or Hneap_0546 or MetaCyc_GIVV_49_MONOMER

57. GTP diphosphohydrolase (diphosphate-forming), EC 3.5.4.25, 3.6.1.19, 3.6.1.55, 3.6.1.8, 3.6.1.9
   H2O + GTP ⇌ H(+) + diphosphate(3-) + GMP(3-)  (intracellular)
   Genes: Hneap_2321

58. ATP:sulfate adenylyltransferase, EC 2.7.7.4
   H(+) + ATP + sulfate ⇌ diphosphate(3-) + adenosine 5'-phosphosulfate  (intracellular)
   Genes: Hneap_1497 or Hneap_1498 or MetaCyc_GIVV_1543_MONOMER or MetaCyc_GIVV_1540_MONOMER or MetaCyc_GIVV_1544_MONOMER

59. ATP:adenylylsulfate 3'-phosphotransferase, EC 2.7.1.25
   H(+) + 3'-phosphoadenosine-5'-phosphosulfate + ADP ⇌ adenosine 5'-phosphosulfate + ATP  (intracellular)
   Genes: Hneap_1500 or Hneap_0525 or Hneap_1501 or MetaCyc_GIVV_1546_MONOMER

60. XTP pyrophosphohydrolase, EC 3.6.1.-, 3.6.1.19
   H(+) + diphosphate(3-) + 5'-xanthylate(2-) ⇌ XTP(3-) + H2O  (intracellular)
   Genes: Hneap_2321

61. 2'-Deoxyinosine-5'-triphosphate pyrophosphohydrolase, EC 3.6.1.-, 3.6.1.19
   dITP + H2O ⇌ H(+) + diphosphate(3-) + dIMP  (intracellular)
   Genes: Hneap_2321

62. GTP diphosphate-lyase (cyclizing; 3',5'-cyclic-GMP-forming), EC 4.6.1.1, 4.6.1.2
   diphosphate(3-) + 3',5'-cyclic GMP(1-) ⇌ GTP  (intracellular)
   Genes: Hneap_1805

63. 1-(5'-Phosphoribosyl)-5-amino-4-imidazolecarboxamide:pyrophosphate phosphoribosyltransferase, EC 2.4.2.7
   5-phosphoribosyl diphosphate + 5-amino-4-imidazolecarboxyamide ⇌ diphosphate(3-) + 5-amino-1-(5-phospho-D-ribosyl)imidazole-4-carboxamide(2-)  (intracellular)
   Genes: Hneap_0544

64. 1-(5'-Phosphoribosyl)-5-amino-4-(N-succinocarboxamide)-imidazole AMP-lyase, EC 4.3.2.2
   (2S)-2-[5-amino-1-(5-O-phosphonato-beta-D-ribosyl)imidazole-4-carboxamido]succinate ⇌ 5-amino-1-(5-phospho-D-ribosyl)imidazole-4-carboxamide(2-) + fumarate(2-)  (intracellular)
   Genes: Hneap_1032 or MetaCyc_GIVV_1067_MONOMER

65. guanosine-3',5'-bis(diphosphate) 3'-diphosphohydrolase, EC 3.1.7.2
   H(+) + guanosine 3',5'-bis(diphosphate) + H2O ⇌ diphosphate(3-) + GDP(2-)  (intracellular)
   Genes: MetaCyc_GIVV_33_MONOMER

66. ATP:GDP phosphotransferase, EC 2.7.4.6, 2.7.4.8
   H(+) + GTP + ADP ⇌ ATP + GDP(2-)  (intracellular)
   Genes: Hneap_2190 or Hneap_0406

67. GTP phosphohydrolase, EC 3.6.1.15, 3.6.1.3, 3.6.1.5, 3.6.5.-, 3.6.5.1, 3.6.5.2, 3.6.5.3, 3.6.5.4, 3.6.5.5, 3.6.5.6, 3.6.5.n1
   H(+) + H2O + GTP ⇌ H(+) + GDP(2-) + phosphate  (intracellular)
   Genes: MetaCyc_GIVV_1614_MONOMER or MetaCyc_GIVV_2255_MONOMER

68. hypoxanthine:NAD+ oxidoreductase, EC 1.1.1.204, 1.17.1.4
   H2O + hypoxanthine + NAD(+) ⇌ H(+) + NADH(2-) + 9H-xanthine  (intracellular)
   Genes: Hneap_0859 or Hneap_0860 or MetaCyc_GIVV_889_MONOMER or MetaCyc_GIVV_888_MONOMER

69. xanthine:NAD+ oxidoreductase, EC 1.1.1.204, 1.17.1.4
   H(+) + NADH(2-) + 7,9-dihydro-1H-purine-2,6,8(3H)-trione ⇌ 9H-xanthine + H2O + NAD(+)  (intracellular)
   Genes: Hneap_0859 or Hneap_0860

70. Hypoxanthine:oxygen oxidoreductase, EC 1.17.1.4, 1.17.3.2, 1.2.3.11
   H2O + hypoxanthine + dioxygen ⇌ 9H-xanthine + hydrogen peroxide  (intracellular)
   Genes: Hneap_0859 or Hneap_0860

71. Xanthine:oxygen oxidoreductase, EC 1.17.3.2
   hydrogen peroxide + 7,9-dihydro-1H-purine-2,6,8(3H)-trione ⇌ 9H-xanthine + H2O + dioxygen  (intracellular)
   Genes: Hneap_0859 or Hneap_0860

72. Xanthosine:orthophosphate ribosyltransferase, EC 2.4.2.-, 2.4.2.1
   9H-xanthine + alpha-D-ribose 1-phosphate(2-) ⇌ xanthosine + phosphate  (intracellular)

73. Xanthosine 5'-phosphate phosphohydrolase, EC 3.1.3.5
   H2O + 5'-xanthylate(2-) ⇌ xanthosine + phosphate  (intracellular)
   Genes: Hneap_0049 or Hneap_0546 or MetaCyc_GIVV_49_MONOMER

74. inosine:phosphate alpha-D-ribosyltransferase, EC 2.4.2.1, 2.4.2.15, 2.4.2.44
   hypoxanthine + alpha-D-ribose 1-phosphate(2-) ⇌ inosine + phosphate  (intracellular)

75. ATP:D-ribose-5-phosphate diphosphotransferase, EC 2.7.6.1
   H(+) + AMP + 5-phosphoribosyl diphosphate ⇌ ATP + D-ribose 5-phosphate  (intracellular)
   Genes: Hneap_1168 or MetaCyc_GIVV_1209_MONOMER

76. D-Ribose 1,5-phosphomutase, EC 5.4.2.2, 5.4.2.7
   alpha-D-ribose 1-phosphate(2-) ⇌ D-ribose 5-phosphate  (intracellular)
   Genes: Hneap_0489 or Hneap_1298

77. ADP-ribose ribophosphohydrolase, EC 3.6.1.-, 3.6.1.13, 3.6.1.21, 3.6.1.53
   H2O + ADP-D-ribose ⇌ 2 H(+) + AMP + D-ribose 5-phosphate  (intracellular)
   Genes: Hneap_1063 or Hneap_0524 or MetaCyc_GIVV_539_MONOMER or MetaCyc_GIVV_1098_MONOMER

78. 1-(5-Phosphoribosyl)-5-amino-4-carboxyimidazole:L-aspartate ligase (ADP-forming), EC 6.3.2.6
   H(+) + (2S)-2-[5-amino-1-(5-O-phosphonato-beta-D-ribosyl)imidazole-4-carboxamido]succinate + ADP + phosphate ⇌ ATP + L-aspartate(1-) + 5-amino-1-(5-phosphonato-D-ribosyl)imidazole-4-carboxylate  (intracellular)
   Genes: Hneap_1886 or MetaCyc_GIVV_1932_MONOMER

79. 5-carboxyamino-1-(5-phospho-D-ribosyl)imidazole carboxymutase, EC 5.4.99.18
   5-amino-1-(5-phosphonato-D-ribosyl)imidazole-4-carboxylate ⇌ 5-carboxylatoamino-1-(5-O-phosphonato-D-ribosyl)imidazole(3-)  (intracellular)
   Genes: Hneap_0260 or MetaCyc_GIVV_262_MONOMER

80. ATP:ADP phosphatransferase, EC 2.4.2.12, 2.7.4.6, 3.6.4.10
   ATP + ADP ⇌ ATP + ADP  (intracellular)
   Genes: Hneap_2190 or Hneap_0406

81. ATP:AMP phosphotransferase, EC 2.7.4.3
   AMP + ATP ⇌ 2 ADP  (intracellular)
   Genes: Hneap_1273 or MetaCyc_GIVV_1315_MONOMER

82. ATP:IDP phosphotransferase, EC 2.7.4.6
   H(+) + ATP + IDP ⇌ ITP(3-) + ADP  (intracellular)
   Genes: Hneap_2190

83. 5-hydroxyisourate amidohydrolase, EC 3.5.2.17
   H(+) + 5-hydroxy-2-oxo-4-ureido-2,5-dihydro-1H-imidazole-5-carboxylate ⇌ 5-hydroxyisouric acid + H2O  (intracellular)
   Genes: Hneap_0861 or MetaCyc_GIVV_890_MONOMER

84. guanosine 3'-diphosphate 5'-triphosphate 5'-phosphohydrolase, EC 3.6.1.11, 3.6.1.40
   2 H(+) + guanosine 3',5'-bis(diphosphate) + phosphate ⇌ H(+) + guanosine 3'-diphosphate 5'-triphosphate + H2O  (intracellular)
   Genes: Hneap_0404 or MetaCyc_GIVV_413_MONOMER

85. ATP:GTP 3'-diphosphotransferase, EC 2.7.6.5
   H(+) + AMP + guanosine 3'-diphosphate 5'-triphosphate ⇌ ATP + GTP  (intracellular)
   Genes: Hneap_0804 or MetaCyc_GIVV_33_MONOMER or MetaCyc_GIVV_833_MONOMER

86. P1,P4-bis(5'-adenosyl)-tetraphosphate nucleotidebisphosphohydrolase, EC 3.6.1.41
   2 H(+) + 2 ADP ⇌ P(1),P(4)-bis(5'-adenosyl) tetraphosphate(4-) + H2O  (intracellular)
   Genes: Hneap_1281 or MetaCyc_GIVV_1323_MONOMER

87. ATP:dIDP phosphotransferase, EC 2.7.4.6
   dIDP + ATP ⇌ dITP + ADP  (intracellular)
   Genes: Hneap_2190

88. ATP:adenosine 5'-phosphotransferase, EC 2.7.1.20, 2.7.1.74
   H(+) + AMP + ADP ⇌ adenosine + ATP  (intracellular)
   Genes: Hneap_0049 or Hneap_0546

89. Adenosine 5'-monophosphate phosphohydrolase, EC 3.1.3.1, 3.1.3.2, 3.1.3.31, 3.1.3.5, 3.1.3.6, 3.6.1.11, 3.6.1.5, 3.6.1.9
   adenosine + phosphate ⇌ AMP + H2O  (intracellular)
   Genes: Hneap_0049 or Hneap_0546 or MetaCyc_GIVV_49_MONOMER

90. Adenosine:phosphate alpha-D-ribosyltransferase, EC 2.4.2.1, 2.4.2.28
   adenosine + phosphate ⇌ adenine + alpha-D-ribose 1-phosphate(2-)  (intracellular)

91. guanosine:phosphate alpha-D-ribosyltransferase, EC 2.4.2.1, 2.4.2.15
   guanine + alpha-D-ribose 1-phosphate(2-) ⇌ guanosine + phosphate  (intracellular)

92. ATP phosphohydrolase, EC 3.6.3.6
   H2O + ATP ⇌ H(+) + ADP + phosphate  (intracellular)
   Genes: MetaCyc_GIVV_89_MONOMER or MetaCyc_GIVV_953_MONOMER or MetaCyc_GIVV_1704_MONOMER or MetaCyc_GIVV_1920_MONOMER or MetaCyc_GIVV_643_MONOMER or MetaCyc_GIVV_2017_MONOMER

Genes: Hneap_0406, Hneap_2190, Hneap_1363, MetaCyc_GIVV_415_MONOMER, Hneap_1168, MetaCyc_GIVV_1209_MONOMER, Hneap_0489, Hneap_1298, Hneap_1009, Hneap_1010, Hneap_0866, Hneap_1153, MetaCyc_GIVV_1193_MONOMER, Hneap_2342, MetaCyc_GIVV_2394_MONOMER, Hneap_1284, Hneap_1929, Hneap_0052, MetaCyc_GIVV_1326_MONOMER, Hneap_1283, MetaCyc_GIVV_1325_MONOMER, MetaCyc_GIVV_52_MONOMER, Hneap_1032, MetaCyc_GIVV_1067_MONOMER, Hneap_1886, MetaCyc_GIVV_1932_MONOMER, Hneap_1463, Hneap_1805, MetaCyc_GIVV_1851_MONOMER, Hneap_0034, Hneap_0316, Hneap_0317, Hneap_0347, Hneap_0002, Hneap_0583, Hneap_0769, Hneap_1378, Hneap_1410, Hneap_1688, Hneap_1742, Hneap_1827, Hneap_1917, MetaCyc_GIVV_2242_MONOMER, MetaCyc_GIVV_1044_MONOMER, MetaCyc_GIVV_1045_MONOMER, Hneap_1273, MetaCyc_GIVV_1315_MONOMER, Hneap_2007, MetaCyc_GIVV_2054_MONOMER, Hneap_0049, Hneap_0546, MetaCyc_GIVV_49_MONOMER, Hneap_0544, MetaCyc_GIVV_565_MONOMER, Hneap_0868, MetaCyc_GIVV_897_MONOMER, Hneap_0609, MetaCyc_GIVV_632_MONOMER, Hneap_0610, MetaCyc_GIVV_633_MONOMER, MetaCyc_GIVV_541_MONOMER, Hneap_1397, Hneap_0035, MetaCyc_GIVV_35_MONOMER, Hneap_0861, MetaCyc_GIVV_890_MONOMER, Hneap_0404, MetaCyc_GIVV_413_MONOMER, Hneap_0804, MetaCyc_GIVV_33_MONOMER, MetaCyc_GIVV_833_MONOMER, Hneap_1281, MetaCyc_GIVV_1323_MONOMER, Hneap_1497, Hneap_1498, MetaCyc_GIVV_1543_MONOMER, MetaCyc_GIVV_1540_MONOMER, MetaCyc_GIVV_1544_MONOMER, Hneap_1500, Hneap_0525, Hneap_1501, MetaCyc_GIVV_1546_MONOMER, Hneap_0859, Hneap_0860, MetaCyc_GIVV_889_MONOMER, MetaCyc_GIVV_888_MONOMER, Hneap_1539, MetaCyc_GIVV_1585_MONOMER, Hneap_2321, Hneap_0050, MetaCyc_GIVV_50_MONOMER, Hneap_1063, Hneap_0524, MetaCyc_GIVV_539_MONOMER, MetaCyc_GIVV_1098_MONOMER, Hneap_0259, MetaCyc_GIVV_261_MONOMER, Hneap_0260, MetaCyc_GIVV_262_MONOMER, MetaCyc_GIVV_866_MONOMER, MetaCyc_GIVV_89_MONOMER, MetaCyc_GIVV_953_MONOMER, MetaCyc_GIVV_1704_MONOMER, MetaCyc_GIVV_1920_MONOMER, MetaCyc_GIVV_643_MONOMER, MetaCyc_GIVV_2017_MONOMER, MetaCyc_GIVV_886_MONOMER, MetaCyc_GIVV_1975_MONOMER, MetaCyc_GIVV_1614_MONOMER, MetaCyc_GIVV_2255_MONOMER

Subsystem: Purine metabolism